One subsystem of 1376.123 (emmamglass/ProbioticsAndWomensHealth), a genome-scale metabolic model of Aerococcus urinae: 3 reactions and 3 genes.
The model file names no subsystems; reactions are grouped by the subsystem or pathway that their identifiers have in BiGG, VMH, KEGG or MetaCyc, so a group may be only a fragment of its pathway.
The model names genes by KEGG entries, such as aun:AWM73_06285. These are probably homologs, not this organism's own genes.

- UDP-MurNAc + ATP + L-Alanine → ADP + Phosphate + H+ + UDP-N-acetylmuramoyl-L-alanine in the cytosol. UDP-N-acetylmuramate:L-alanine ligase (ADP-forming) (EC 6.3.2.8), encoded by aun:AWM73_06285.
- UDP-N-acetylmuramoyl-L-alanine + D-Glutamate + ATP → UDP-N-acetylmuramoyl-L-alanyl-D-glutamate + ADP + Phosphate + H+ in the cytosol. UDP-N-acetylmuramoyl-L-alanine:D-glutamate ligase(ADP-forming) (EC 6.3.2.9), encoded by aun:AWM73_02830.
- L-Glutamate ⇌ D-Glutamate in the cytosol. Glutamate Racemase (EC 5.1.1.3), encoded by aun:AWM73_05625.

Genes: aun:AWM73_02830, aun:AWM73_06285, aun:AWM73_05625

Subsystem: D-Glutamine and D-glutamate metabolism